Histidine metabolism in an organism or community that the file does not name
Subsystem of ZS_bin_17_pep (JianfengLiu1/Biohydrogen_GEMs_iMeta), a genome-scale metabolic model of an organism or community that the file does not name. It holds 5 reactions and 4 genes.
The model file names no subsystems; reactions are grouped by the subsystem or pathway that their identifiers have in BiGG, VMH, KEGG or MetaCyc, so a group may be only a fragment of its pathway.

- L-Histidine -> Ammonium + Urocanate in the cytosol. Histidase r (EC 4.3.1.3), encoded by ZS_bin_17_GM000326.
- H2O + Urocanate -> 4-Imidazolone-5-propanoate in the cytosol. Urocanase (EC 4.2.1.49), encoded by ZS_bin_17_GM000079.
- 4-Imidazolone-5-propanoate + H2O -> N-Formimidoyl-L-glutamate in the cytosol. Imidazolonepropionase (EC 3.5.2.7), encoded by ZS_bin_17_GM001566.
- N-Formimidoyl-L-glutamate + 5,6,7,8-Tetrahydrofolate -> 5-Formiminotetrahydrofolate + L-Glutamate in the cytosol. Formimidoyltransferase cyclodeaminase (EC 2.1.2.5, 4.3.1.4), encoded by ZS_bin_17_GM001567.
- ATP + Alpha-D-Ribose 5-phosphate <-> AMP + H+ + 5-Phospho-alpha-D-ribose 1-diphosphate in the cytosol. Phosphoribosylpyrophosphate synthetase (EC 2.7.6.1), no gene assigned.

Genes: ZS_bin_17_GM001567, ZS_bin_17_GM000326, ZS_bin_17_GM001566, ZS_bin_17_GM000079